Isoquinoline alkaloid biosynthesis in Bdellovibrio bacteriovorus str. Tiberius
Subsystem of Path2Models BMID000000142320, a genome-scale metabolic model of Bdellovibrio bacteriovorus str. Tiberius. It holds 3 reactions and 3 genes.
The model assigns no subsystems; reactions are grouped by the KEGG pathway of their KEGG reaction, so a group may be only a fragment of its pathway. Arrows are two-way because the pipeline did not curate directions.

1. 4-(2-Aminoethyl)-1,2-benzenediol:oxygen oxidoreductase(deaminating)(flavin-containing) (MNXR222_i), EC 1.4.3.21, 1.4.3.4, 1.4.3.6, 1.4.9.2
   H2O + dopamine + dioxygen ⇌ 3,4-dihydroxyphenylacetaldehyde + NH4(+) + hydrogen peroxide  (intracellular)
   Genes: Bdt_2476

2. L-Tyrosine:oxygen oxidoreductase (deaminating) (MNXR14134_i), EC 1.4.3.2
   H(+) + H2O + dioxygen + L-tyrosine zwitterion ⇌ H(+) + NH4(+) + 3-(4-hydroxyphenyl)pyruvate + hydrogen peroxide  (intracellular)
   Genes: Bdt_0594 or Bdt_1002

3. L-tyrosine:2-oxoglutarate aminotransferase (MNXR32524_i), EC 2.6.1.1, 2.6.1.5, 2.6.1.57, 2.6.1.9
   2-oxoglutarate + L-tyrosine zwitterion ⇌ 3-(4-hydroxyphenyl)pyruvate + L-glutamate  (intracellular)
   Genes: Bdt_0594 or Bdt_1002

Genes: Bdt_2476, Bdt_0594, Bdt_1002